Lysine degradation - Chlamydia trachomatis E/11023
KEGG pathway ctg00310
Organism: Chlamydia trachomatis E/11023 (Prokaryotes > Bacteria > Chlamydiota > Chlamydia)
Projected from a reference pathway through KEGG orthologs, so not all of it need apply to this organism.
Class: Metabolism > Amino acid metabolism

[Reactions]
[Dihydrolipoyllysine-residue succinyltransferase] S-glutaryldihydrolipoyllysine => Glutaryl-CoA. Glutaryl-CoA + Enzyme N6-(dihydrolipoyl)lysine <=> CoA + [Dihydrolipoyllysine-residue succinyltransferase] S-glutaryldihydrolipoyllysine (R02571, EC 2.3.1.61). Catalysed by 2-oxoglutarate dehydrogenase E2 component (dihydrolipoamide succinyltransferase): E11023_02080, E11023_00290.
Enzyme N6-(dihydrolipoyl)lysine => Enzyme N6-(lipoyl)lysine. Enzyme N6-(dihydrolipoyl)lysine + NAD+ <=> Enzyme N6-(lipoyl)lysine + NADH + H+ (R07618, EC 1.8.1.4). Catalysed by dihydrolipoyl dehydrogenase: E11023_02925.
